# Cardiolipin Biosynthesis CL(a-13:0/i-22:0/a-13:0/i-20:0)[rac] (SMP0487665)

Organism: Homo sapiens
Category: Metabolite Pathway / Metabolic

## Summary
Cardiolipin (CL) is an important component of the inner mitochondrial membrane where it constitutes about 20% of the total lipid composition. It is essential for the optimal function of numerous enzymes that are involved in mitochondrial energy metabolism (Wikipedia). Cardiolipin biosynthesis occurs mainly in the mitochondria, but there also exists an alternative synthesis route for CDP-diacylglycerol that takes place in the endoplasmic reticulum. This second route may supplement this pathway. All membrane-localized enzymes are coloured dark green in the image. First, dihydroxyacetone phosphate (or glycerone phosphate) from glycolysis is used by the cytosolic enzyme glycerol-3-phosphate dehydrogenase [NAD(+)] to synthesize sn-glycerol 3-phosphate. Second, the mitochondrial outer membrane enzyme glycerol-3-phosphate acyltransferase esterifies an acyl-group to the sn-1 position of sn-glycerol 3-phosphate to form 1-acyl-sn-glycerol 3-phosphate (lysophosphatidic acid or LPA). Third, the enzyme 1-acyl-sn-glycerol-3-phosphate acyltransferase converts LPA into phosphatidic acid (PA or 1,2-diacyl-sn-glycerol 3-phosphate) by esterifying an acyl-group to the sn-2 position of the glycerol backbone. PA is then transferred to the inner mitochondrial membrane to continue cardiolipin synthesis. Fourth, magnesium-dependent phosphatidate cytidylyltransferase catalyzes the conversion of PA into CDP-diacylglycerol. Fifth, CDP-diacylglycerol--glycerol-3-phosphate 3-phosphatidyltransferase synthesizes phosphatidylglycerophosphate (PGP). Sixth, phosphatidylglycerophosphatase and protein-tyrosine phosphatase dephosphorylates PGP to form phosphatidylglycerol (PG). Last, cardiolipin synthase catalyzes the synthesis of cardiolipin by transferring a phosphatidyl group from a second CDP-diacylglycerol to PG. It requires a divalent metal cation cofactor.

## Proteins
Glycerol-3-phosphate dehydrogenase [NAD(+)], cytoplasmic (GPD1, P21695); 1-Acyl-sn-glycerol-3-phosphate acyltransferase epsilon (AGPAT5, Q9NUQ2); Phosphatidate cytidylyltransferase 2 (CDS2, O95674); CDP-diacylglycerol--glycerol-3-phosphate 3-phosphatidyltransferase, mitochondrial (PGS1, Q32NB8); Phosphatidylglycerophosphatase and protein-tyrosine phosphatase 1 (PTPMT1, Q8WUK0); Cardiolipin synthase (CRLS1, Q9UJA2); Glycerol-3-phosphate acyltransferase

## Genes in the diagram
GPAM

## Metabolites
Anteisotridecanoyl-CoA; CDP-DG(a-13:0/i-20:0); CDP-DG(a-13:0/i-22:0); Coenzyme A; Cytidine monophosphate; Cytidine triphosphate; Dihydroxyacetone phosphate; Glycerol 3-phosphate; Hydrogen Ion; Isodocosanoyl-CoA; LysoPA(a-13:0/0:0); NAD; NADH; PA(a-13:0/i-22:0); PG(16:0/16:0); PGP(a-13:0/i-22:0); Phosphate; Pyrophosphate; Water

## Reactions among these elements
1. Dihydroxyacetone phosphate + NADH => Glycerol 3-phosphate + NAD; catalyst: Glycerol-3-phosphate dehydrogenase [NAD(+)], cytoplasmic (GPD1)
2. Anteisotridecanoyl-CoA + Glycerol 3-phosphate => Coenzyme A + LysoPA(a-13:0/0:0); catalyst: Glycerol-3-phosphate acyltransferase (GPAM)
3. LysoPA(a-13:0/0:0) + Isodocosanoyl-CoA => PA(a-13:0/i-22:0) + Coenzyme A; catalyst: 1-Acyl-sn-glycerol-3-phosphate acyltransferase epsilon (AGPAT5)
4. Cytidine triphosphate + PA(a-13:0/i-22:0) => Pyrophosphate + CDP-DG(a-13:0/i-22:0); catalyst: Phosphatidate cytidylyltransferase 2 (CDS2)
5. CDP-DG(a-13:0/i-22:0) + Glycerol 3-phosphate => PGP(a-13:0/i-22:0) + Cytidine monophosphate; catalyst: CDP-diacylglycerol--glycerol-3-phosphate 3-phosphatidyltransferase, mitochondrial (PGS1)

## References
PMID 16678169, PMID 21173190, PMID 22409430, PMID 18238778, PMID 24549054, PMID 7772607, PMID 14702039, PMID 17974005